One subsystem of AGORA 1.03 Ruminococcus torques ATCC 27756, a genome-scale metabolic model of Ruminococcus torques ATCC 27756: 11 reactions and 12 genes.

- N(2)-acetyl-L-ornithine + Carbamoyl phosphate => N-Acetyl-L-citrulline + phosphate in the cytosol. N-acetylornithine carbamoyltransferase, encoded by 411460.6.peg.1832.
- N(2)-acetyl-L-ornithine + 2-Oxoglutarate <=> 2-acetamido-5-oxopentanoate + L-glutamate(1-) in the cytosol. acetylornithine transaminase (EC 2.6.1.11), encoded by 411460.6.peg.638.
- ATP + L-glutamate(1-) => ADP + L-Glutamate 5-phosphate in the cytosol. glutamate 5-kinase (EC 2.7.2.11), encoded by 411460.6.peg.583.
- L-Glutamate 5-phosphate + H+ + NADPH <=> L-Glutamate 5-semialdehyde + NADP+ + phosphate in the cytosol. Glutamate-5-semialdehyde dehydrogenase, reversible, encoded by 411460.6.peg.620.
- N(2)-acetyl-L-ornithine + L-glutamate(1-) <=> N-acetyl-L-glutamate(2-) + Ornithine in the cytosol. ornithine transacetylase (EC 2.3.1.35), encoded by 411460.6.peg.636.
- N-acetyl-L-glutamate(2-) + ATP => N-acetyl-L-gamma-glutamyl phosphate(3-) + ADP in the cytosol. acetylglutamate kinase (EC 2.7.2.8), encoded by 411460.6.peg.637.
- L-argininium(1+) + H+ => agmatinium(2+) + CO2 in the cytosol. arginine decarboxylase (EC 4.1.1.19), encoded by 411460.6.peg.965.
- 2-Oxoglutarate + erythro-4-hydroxy-L-glutamate(1-) => 4-hydroxy-2-oxoglutarate(2-) + L-glutamate(1-) in the cytosol. L-Erythro-4-Hydroxyglutamate:2-Oxoglutarate Aminotransferase (EC 2.6.1.23), encoded by 411460.6.peg.2547 or 411460.6.peg.791 or 411460.6.peg.866.
- 4-hydroxy-2-oxoglutarate(2-) <=> glyoxylate + pyruvate in the cytosol. 2-dehydro-3-deoxy-phosphogluconate aldolase (EC 4.1.3.16, 4.1.3.42), encoded by 411460.6.peg.626.
- NADP+ + L-proline <=> 1-Pyrroline-5-carboxylate + 2 H+ + NADPH in the cytosol. L-ProlineNADP+ 5-oxidoreductase, encoded by 411460.6.peg.2152.
- NAD+ + L-proline => 1-Pyrroline-5-carboxylate + 2 H+ + NADH in the cytosol. L-ProlineNAD+ 5-Oxidoreductase (EC 1.5.1.2, 1.5.99.8), encoded by 411460.6.peg.2152.

Genes: 411460.6.peg.637, 411460.6.peg.1832, 411460.6.peg.638, 411460.6.peg.965, 411460.6.peg.626, 411460.6.peg.2547, 411460.6.peg.791, 411460.6.peg.866, 411460.6.peg.620, 411460.6.peg.583, 411460.6.peg.636, 411460.6.peg.2152

Subsystem: Arginine and proline metabolism